SRR9220595.asm1 (Gibbons-Lab/2021_microbiome_course_data): Starch and sucrose metabolism
Organism: an organism or community that the file does not name
14 reactions and 14 genes.
The model file names no subsystems; reactions are grouped by the subsystem or pathway that their identifiers have in BiGG, VMH, KEGG or MetaCyc, so a group may be only a fragment of its pathway.

- Cellobiose 6 phosphate C12H21O14P + H2O -> D-Glucose 6-phosphate + D-Glucose + 2 H+ in the cytosol. 6PHBG_2, encoded by k141_221_138 or k141_745_141.
- H2O + Alpha,alpha'-Trehalose 6-phosphate <-> D-Fructose + D-Glucose 6-phosphate in the cytosol. Beta-fructofuranosidase, encoded by k141_739_36. MetaNetX MNXR99591.
- H2O + Maltose 6'-phosphate <-> D-Glucose 6-phosphate + D-Glucose in the cytosol. Maltose 6  phosphate glucosidase (EC 3.2.1.122), encoded by k141_221_138 or k141_739_36. Rhea 20421, 20422; KEGG R00838, R06115; MetaNetX MNXR101336.
- Cellobiose + H2O <-> 2 D-Glucose in the cytosol. Beta-glucosidase (EC 3.2.1.21, 3.2.1.74), encoded by k141_429_38 or k141_631_11. KEGG R00306, R06104; MetaNetX MNXR96241.
- 4 ADPglucose -> 4 ADP + Glycogen 4 units linear glucan + 4 H+ in the cytosol. Glycogen synthase  ADPGlc   4 units, encoded by k141_200_90.
- Glycogen 4 units linear glucan -> Branching glycogen 4 units in the cytosol. 1 4 alpha glucan branching enzyme  glyg4n   bglyg4n, encoded by k141_200_93.
- Branching glycogen 4 units + 4 Phosphate -> 4 D-Glucose 1-phosphate in the cytosol. Glycogen phosphorylase  4 units, encoded by k141_200_89.
- Branching glycogen 4 units -> Glycogen 4 units linear glucan in the cytosol. Glycogen debranching enzyme  bglyg4n   glyg4n, encoded by k141_200_92.
- Glycogen 4 units linear glucan + 4 Phosphate -> 4 D-Glucose 1-phosphate in the cytosol. Glycogen phosphorylase  4 units, encoded by k141_200_89.
- Branching glycogen 4 units + H2O -> Maltotetraose in the cytosol. Isoamylase, encoded by k141_200_92.
- H2O + Maltose -> 2 D-Glucose in the cytosol. Alpha glucosidase (EC 3.2.1.20), encoded by k141_376_24 or k141_472_30. KEGG R00028; MetaNetX MNXR101350.
- Maltose + Phosphate -> Beta D Glucose 1 phosphate + D-Glucose in the cytosol. Maltose phosphorylase (EC 2.4.1.8), encoded by k141_106_57. Rhea 21116, 21117; KEGG R01555, R06040; MetaNetX MNXR101717.
- Beta D Glucose 1 phosphate -> D-Glucose 6-phosphate in the cytosol. PGMT_2, encoded by k141_106_56.
- Maltose + Phosphate -> H2O + Maltose 6'-phosphate in the cytosol. MNXR86162, encoded by k141_342_95.